Pathway: Metabolic pathways - Corynebacterium macginleyi (part 4 of 5)
KEGG pathway cmf01100
Organism: Corynebacterium macginleyi (Prokaryotes > Bacteria > Actinomycetota > Corynebacterium)
Genes are placed on KEGG's reference pathway by orthology. The organism may not use every step.

Further reactions
  Anthraniloyl-CoA <=> 2-Methylquinolin-4-ol. Anthraniloyl-CoA + 2 Malonyl-CoA <=> 2-Methylquinolin-4-ol + 3 CO2 + 3 CoA (R12049, EC 2.3.1.-). Catalysed by acyl carrier protein: GWO64_003850.
  Indoleglycerol phosphate <=> Indole. Indoleglycerol phosphate <=> Indole + D-Glyceraldehyde 3-phosphate (R02340, EC 4.2.1.20). Catalysed by tryptophan synthase alpha chain: trpA; tryptophan synthase beta chain: trpB.
  D-Glucose 1-phosphate <=> UDP-glucose. UTP + D-Glucose 1-phosphate <=> Diphosphate + UDP-glucose (R00289, EC 2.7.7.9). Catalysed by UTP--glucose-1-phosphate uridylyltransferase: GWO64_008340.
  5,10-Methylenetetrahydrofolate <=> 5-Methyltetrahydrofolate. 5-Methyltetrahydrofolate + NAD+ <=> 5,10-Methylenetetrahydrofolate + NADH + H+ (R07168, EC 1.5.1.54). Catalysed by methylenetetrahydrofolate reductase (NADH): GWO64_000105.
  2-Oxo-3-hydroxy-4-phosphobutanoate <=> O-Phospho-4-hydroxy-L-threonine. O-Phospho-4-hydroxy-L-threonine + 2-Oxoglutarate <=> 2-Oxo-3-hydroxy-4-phosphobutanoate + L-Glutamate (R05085, EC 2.6.1.52). Catalysed by phosphoserine aminotransferase: serC.
  Thiamin monophosphate <=> Thiamine. Thiamin monophosphate + H2O <=> Thiamine + Orthophosphate (R02135, EC 3.1.3.1, 3.1.3.100). Catalysed by alkaline phosphatase: GWO64_011745; ribosome biogenesis GTPase / thiamine phosphate phosphatase: rsgA (GWO64_008990).
  L-Threonine <=> 2-Oxobutanoate. L-Threonine <=> 2-Oxobutanoate + Ammonia (R00996, EC 4.3.1.19). Catalysed by threonine dehydratase: ilvA (GWO64_004430).
  Pimelate <=> Pimeloyl-CoA. ATP + Pimelate + CoA <=> AMP + Diphosphate + Pimeloyl-CoA (R03209, EC 6.2.1.14). Catalysed by 6-carboxyhexanoate--CoA ligase: GWO64_003750.
  gamma-L-Glutamyl-L-propargylglycine <=> L-gamma-Glutamyl-(3R)-L-beta-ethynylserine. gamma-L-Glutamyl-L-propargylglycine + 2-Oxoglutarate + Oxygen <=> L-gamma-Glutamyl-(3R)-L-beta-ethynylserine + Succinate + CO2 (R12411, EC 1.14.11.-). Catalysed by L-gamma-glutamyl-L-propargylglycine hydroxylase: GWO64_008125.
  Ammonia <=> L-Glutamine. ATP + L-Glutamate + Ammonia <=> ADP + Orthophosphate + L-Glutamine (R00253, EC 6.3.1.2). Catalysed by glutamine synthetase: GWO64_003950, glnA (GWO64_004010).
  (2R)-3-Sulfolactate <=> 3-Sulfopyruvate. (2R)-3-Sulfolactate + NAD+ <=> 3-Sulfopyruvate + NADH + H+ (R07136, EC 1.1.1.37). Catalysed by malate dehydrogenase: GWO64_003255.
  (R)-Pantoate + beta-Alanine <=> Pantothenate. ATP + (R)-Pantoate + beta-Alanine <=> AMP + Diphosphate + Pantothenate (R02473, EC 6.3.2.1). Catalysed by pantoate--beta-alanine ligase: GWO64_010485.
  O-Phospho-L-homoserine <=> L-Threonine. O-Phospho-L-homoserine + H2O <=> L-Threonine + Orthophosphate (R01466, EC 4.2.3.1). Catalysed by threonine synthase: GWO64_003985.
  Ascorbate <=> L-Ascorbate 6-phosphate. Protein N(pi)-phospho-L-histidine + Ascorbate <=> Protein histidine + L-Ascorbate 6-phosphate (R07671, EC 2.7.1.194). Catalysed by ascorbate PTS system EIIC component: GWO64_003795.
  L-Serine <=> Pyruvate. L-Serine <=> Pyruvate + Ammonia (R00220, EC 4.3.1.17, 4.3.1.19). Catalysed by L-serine dehydratase: GWO64_005225, GWO64_005560; threonine dehydratase: ilvA.
  8-Amino-7-(carboxyamino)nonanoate <=> Dethiobiotin. 8-Amino-7-(carboxyamino)nonanoate + ATP <=> Dethiobiotin + ADP + Orthophosphate (R12934, EC 6.3.3.3). Catalysed by dethiobiotin synthetase: bioD.
  L-Glutamate + L-Cysteine <=> gamma-L-Glutamyl-L-cysteine. ATP + L-Glutamate + L-Cysteine <=> ADP + Orthophosphate + gamma-L-Glutamyl-L-cysteine (R00894, EC 6.3.2.2). Catalysed by glutamate---cysteine ligase / carboxylate-amine ligase: GWO64_010665.
  S-Adenosyl-L-methionine <=> S-Adenosyl-L-homocysteine. S-Adenosyl-L-methionine + DNA cytosine <=> S-Adenosyl-L-homocysteine + 5-Methylcytosine in DNA (R04858, EC 2.1.1.37). Catalysed by DNA (cytosine-5)-methyltransferase 1: GWO64_007515.
  1D-myo-Inositol 3-phosphate <=> myo-Inositol. 1D-myo-Inositol 3-phosphate + H2O <=> myo-Inositol + Orthophosphate (R01187, EC 3.1.3.25). Catalysed by myo-inositol-1(or 4)-monophosphatase: GWO64_004515, GWO64_005270.
  1-Acyl-sn-glycerol 3-phosphate <=> Phosphatidate. Phosphatidate + CoA <=> 1-Acyl-sn-glycerol 3-phosphate + Acyl-CoA (R02241, EC 2.3.1.51). Catalysed by 1-acyl-sn-glycerol-3-phosphate acyltransferase: GWO64_004170.
  1,2-Diacyl-sn-glycerol <=> Triacylglycerol. Triacylglycerol + CoA <=> 1,2-Diacyl-sn-glycerol + Acyl-CoA (R02251, EC 2.3.1.20). Catalysed by diacylglycerol O-acyltransferase / trehalose O-mycolyltransferase / mycolyltransferase Ag85: GWO64_011290.
  (S)-1-Pyrroline-5-carboxylate <=> L-Proline. L-Proline + NAD+ <=> (S)-1-Pyrroline-5-carboxylate + NADH + H+ (R01248, EC 1.5.1.2). Catalysed by pyrroline-5-carboxylate reductase: proC.
  Succinate semialdehyde <=> Succinate. Succinate semialdehyde + NAD+ + H2O <=> Succinate + NADH + H+ (R00713, EC 1.2.1.16). Catalysed by succinate-semialdehyde dehydrogenase / glutarate-semialdehyde dehydrogenase: GWO64_003725, GWO64_011755.
  Succinate semialdehyde <=> Succinate. Succinate semialdehyde + NADP+ + H2O <=> Succinate + NADPH + H+ (R00714, EC 1.2.1.16, 1.2.1.79). Catalysed by succinate-semialdehyde dehydrogenase / glutarate-semialdehyde dehydrogenase: GWO64_003725, GWO64_011755.
  Phosphatidate <=> CDP-diacylglycerol. CTP + Phosphatidate <=> Diphosphate + CDP-diacylglycerol (R01799, EC 2.7.7.41). Catalysed by phosphatidate cytidylyltransferase: GWO64_004780.
  L-Arogenate <=> L-Phenylalanine. L-Arogenate <=> L-Phenylalanine + H2O + CO2 (R00691, EC 4.2.1.51). Catalysed by prephenate dehydratase: pheA.
  Nitrate <=> Nitrite. Nitrate + Hydroquinone <=> Nitrite + Quinone + H2O (R09497, EC 1.7.5.1). Catalysed by nitrate reductase / nitrite oxidoreductase, alpha subunit: GWO64_007280; nitrate reductase / nitrite oxidoreductase, beta subunit: narH; nitrate reductase gamma subunit: narI.
  UDP-alpha-D-galactose <=> UDP-alpha-D-galactofuranose (R00505, EC 5.4.99.9). Catalysed by UDP-galactopyranose mutase: glf (GWO64_011350).
  Hexadecanoic acid <=> Palmitoyl-CoA. ATP + Hexadecanoic acid + CoA <=> AMP + Palmitoyl-CoA + Diphosphate (R01280, EC 6.2.1.3). Catalysed by long-chain-fatty-acid---CoA ligase: GWO64_001430, GWO64_001435, GWO64_001445, GWO64_003510.
  D-Ribose 5-phosphate <=> 5-Phospho-alpha-D-ribose 1-diphosphate. ATP + D-Ribose 5-phosphate <=> AMP + 5-Phospho-alpha-D-ribose 1-diphosphate (R01049, EC 2.7.6.1). Catalysed by ribose-phosphate pyrophosphokinase: GWO64_008090.
  D-Ribose 5-phosphate + D-Glyceraldehyde 3-phosphate + L-Glutamine <=> Pyridoxal phosphate. D-Ribose 5-phosphate + D-Glyceraldehyde 3-phosphate + L-Glutamine <=> Pyridoxal phosphate + L-Glutamate + 3 H2O + Orthophosphate (R10089, EC 4.3.3.6). Catalysed by pyridoxal 5'-phosphate synthase pdxS subunit: pdxS (GWO64_009895); pyridoxal 5'-phosphate synthase pdxT subunit: pdxT (GWO64_009890).
  2-Oxoadipate <=> Glutaryl-CoA. 2-Oxoadipate + CoA + NAD+ <=> Glutaryl-CoA + CO2 + NADH + H+ (R01933, EC 1.2.1.-). Catalysed by dihydrolipoyl dehydrogenase: lpdA.
  Cadaverine <=> N-Hydroxycadaverine. Cadaverine + FADH2 + Oxygen <=> N-Hydroxycadaverine + FAD + H2O (R13598, EC 1.14.13.-). Catalysed by putrescine/cadaverine/1,3-diaminopropane N-hydroxylase: GWO64_002255.
  CoA <=> Acyl-carrier protein. CoA + Apo-[acyl-carrier protein] <=> Adenosine 3',5'-bisphosphate + Acyl-carrier protein (R01625, EC 2.7.8.7). Catalysed by enterobactin synthetase component D / holo-[acyl-carrier protein] synthase: GWO64_004935.
  Acyl-carrier protein <=> Pantetheine 4'-phosphate. Acyl-carrier protein + H2O <=> Pantetheine 4'-phosphate + Apo-[acyl-carrier protein] (R01623, EC 3.1.4.14). Catalysed by [acyl-carrier-protein] phosphodiesterase: GWO64_004930.
  Propanoyl-CoA <=> Propanoyl phosphate. Propanoyl-CoA + Orthophosphate <=> Propanoyl phosphate + CoA (R00921, EC 2.3.1.8). Catalysed by phosphate acetyltransferase: pta.
  Fumarate <=> L-Aspartate. L-Aspartate <=> Fumarate + Ammonia (R00490, EC 4.3.1.1). Catalysed by aspartate ammonia-lyase: aspA (GWO64_006150).
  L-Glutamate <=> L-Glutamine. L-Glutamine + H2O <=> L-Glutamate + Ammonia (R00256, EC 3.5.1.2, 6.3.5.5). Catalysed by glutaminase: GWO64_002890; carbamoyl-phosphate synthase large subunit: carB; carbamoyl-phosphate synthase small subunit: carA; phosphoribosylformylglycinamidine synthase subunit PurQ / glutaminase: purQ.
  L-Glutamate <=> D-Glutamate (R00260, EC 5.1.1.3). Catalysed by glutamate racemase: GWO64_002790.
  L-Glutamate <=> (S)-1-Pyrroline-5-carboxylate. (S)-1-Pyrroline-5-carboxylate + NAD+ + 2 H2O <=> L-Glutamate + NADH + H+ (R00707, EC 1.2.1.88). Catalysed by RHH-type transcriptional regulator, proline utilization regulon repressor / proline dehydrogenase / delta 1-pyrroline-5-carboxylate dehydrogenase: GWO64_010960.
  L-erythro-4-Hydroxyglutamate <=> L-1-Pyrroline-3-hydroxy-5-carboxylate. L-1-Pyrroline-3-hydroxy-5-carboxylate + NAD+ + 2 H2O <=> L-erythro-4-Hydroxyglutamate + NADH + H+ (R04444, EC 1.2.1.88). Catalysed by RHH-type transcriptional regulator, proline utilization regulon repressor / proline dehydrogenase / delta 1-pyrroline-5-carboxylate dehydrogenase: GWO64_010960.
  L-erythro-4-Hydroxyglutamate <=> L-1-Pyrroline-3-hydroxy-5-carboxylate. L-1-Pyrroline-3-hydroxy-5-carboxylate + NADP+ + 2 H2O <=> L-erythro-4-Hydroxyglutamate + NADPH + H+ (R04445, EC 1.2.1.88). Catalysed by RHH-type transcriptional regulator, proline utilization regulon repressor / proline dehydrogenase / delta 1-pyrroline-5-carboxylate dehydrogenase: GWO64_010960.
  L-erythro-4-Hydroxyglutamate <=> L-4-Hydroxyglutamate semialdehyde. L-erythro-4-Hydroxyglutamate + NADH + H+ <=> L-4-Hydroxyglutamate semialdehyde + NAD+ + H2O (R05051, EC 1.2.1.88). Catalysed by RHH-type transcriptional regulator, proline utilization regulon repressor / proline dehydrogenase / delta 1-pyrroline-5-carboxylate dehydrogenase: GWO64_010960.
  Pyridoxine <=> Pyridoxine phosphate. ATP + Pyridoxine <=> ADP + Pyridoxine phosphate (R01909, EC 2.7.1.35). Catalysed by pyridoxine kinase: pdxY (GWO64_003575).
  Acetaldehyde <=> Acetate. Acetaldehyde + NADP+ + H2O <=> Acetate + NADPH + H+ (R00711, EC 1.2.1.-). Catalysed by aldehyde dehydrogenase: GWO64_010915.
  Acetyl phosphate <=> Acetate. Acetyl phosphate + H2O <=> Acetate + Orthophosphate (R00317, EC 3.6.1.7). Catalysed by acylphosphatase: GWO64_004595.
  Pyruvate <=> Acetyl-CoA. Pyruvate + CoA + NAD+ <=> Acetyl-CoA + CO2 + NADH + H+ (R00209, EC 1.2.1.104). Catalysed by pyruvate dehydrogenase E1 component: aceE (GWO64_003855); dihydrolipoyl dehydrogenase: lpdA; pyruvate dehydrogenase E2 component (dihydrolipoyllysine-residue acetyltransferase): sucB (GWO64_004050).
  Pyruvate <=> Acetyl-CoA. Acetyl-CoA + Formate <=> CoA + Pyruvate (R00212, EC 2.3.1.54). Catalysed by formate C-acetyltransferase: pflB (GWO64_002835).
  Pyruvate <=> (S)-Lactate. (S)-Lactate + NAD+ <=> Pyruvate + NADH + H+ (R00703, EC 1.1.1.27). Catalysed by L-lactate dehydrogenase: GWO64_011440.
  Pyruvate <=> L-Cysteine. L-Cysteine + H2O <=> Hydrogen sulfide + Pyruvate + Ammonia (R00782, EC 4.4.1.13). Catalysed by cysteine-S-conjugate beta-lyase: GWO64_003475.
  L-Cystine <=> Thiocysteine. L-Cystine + H2O <=> Pyruvate + Ammonia + Thiocysteine (R02408, EC 4.4.1.13). Catalysed by cysteine-S-conjugate beta-lyase: GWO64_003475.
  D-Alanine <=> D-Alanyl-D-alanine. ATP + 2 D-Alanine <=> ADP + Orthophosphate + D-Alanyl-D-alanine (R01150, EC 6.3.2.4). Catalysed by D-alanine-D-alanine ligase: GWO64_006810.
  Pyruvate <=> Mercaptopyruvate. Mercaptopyruvate + Thioredoxin <=> Hydrogen sulfide + Pyruvate + Thioredoxin disulfide (R03105, EC 2.8.1.2). Catalysed by thiosulfate/3-mercaptopyruvate sulfurtransferase: GWO64_009740, GWO64_010880.
  Pyruvate <=> Acetate. Pyruvate + Ubiquinone + H2O <=> Acetate + Ubiquinol + CO2 (R03145, EC 1.2.5.1). Catalysed by pyruvate dehydrogenase (quinone): GWO64_010315.
  L-Cysteine + [Enzyme]-cysteine <=> [Enzyme]-S-sulfanylcysteine. [Enzyme]-cysteine + L-Cysteine <=> [Enzyme]-S-sulfanylcysteine + L-Alanine (R07460, EC 2.8.1.7). Catalysed by cysteine desulfurase: GWO64_007125.
  Phosphoenolpyruvate <=> Pyruvate. Nucleoside triphosphate + Pyruvate <=> NDP + Phosphoenolpyruvate (R02320, EC 2.7.1.40). Catalysed by pyruvate kinase: pyk.
  2-Oxoglutarate <=> Succinyl-CoA. 2-Oxoglutarate + CoA + NAD+ <=> Succinyl-CoA + CO2 + NADH + H+ (R08549, EC 1.2.1.105). Catalysed by dihydrolipoyl dehydrogenase: lpdA; multifunctional 2-oxoglutarate metabolism enzyme: GWO64_007555.
  D-Glutamate <=> D-Glutamine. D-Glutamine + H2O <=> D-Glutamate + Ammonia (R01579, EC 3.5.1.2). Catalysed by glutaminase: GWO64_002890; phosphoribosylformylglycinamidine synthase subunit PurQ / glutaminase: purQ.
  (S)-3-Hydroxyisobutyrate <=> (S)-Methylmalonate semialdehyde. (S)-3-Hydroxyisobutyrate + NAD+ <=> (S)-Methylmalonate semialdehyde + NADH + H+ (R05066, EC 1.1.1.31). Catalysed by 3-hydroxyisobutyrate dehydrogenase: GWO64_001560.
  D-Fructose 6-phosphate <=> D-Fructose 1,6-bisphosphate. Diphosphate + D-Fructose 6-phosphate <=> Orthophosphate + D-Fructose 1,6-bisphosphate (R00764, EC 2.7.1.90). Catalysed by ATP-dependent phosphofructokinase / diphosphate-dependent phosphofructokinase: GWO64_007040.
  GTP <=> Guanosine 3'-diphosphate 5'-triphosphate. ATP + GTP <=> AMP + Guanosine 3'-diphosphate 5'-triphosphate (R00429, EC 2.7.6.5). Catalysed by GTP diphosphokinase / guanosine-3',5'-bis(diphosphate) 3'-diphosphatase: GWO64_005495.
  Guanosine 3'-diphosphate 5'-triphosphate <=> Guanosine 3',5'-bis(diphosphate). Guanosine 3'-diphosphate 5'-triphosphate + H2O <=> Guanosine 3',5'-bis(diphosphate) + Orthophosphate (R03409, EC 3.6.1.11, 3.6.1.40). Catalysed by exopolyphosphatase / guanosine-5'-triphosphate,3'-diphosphate pyrophosphatase: GWO64_001475, GWO64_007975.
  Guanosine 3',5'-bis(diphosphate) <=> GDP. Guanosine 3',5'-bis(diphosphate) + H2O <=> GDP + Diphosphate (R00336, EC 3.1.7.2). Catalysed by GTP diphosphokinase / guanosine-3',5'-bis(diphosphate) 3'-diphosphatase: GWO64_005495.
  GDP <=> GTP. GTP + Pyruvate <=> GDP + Phosphoenolpyruvate (R00430, EC 2.7.1.40). Catalysed by pyruvate kinase: pyk.
  GTP <=> 3',5'-Cyclic GMP. GTP <=> 3',5'-Cyclic GMP + Diphosphate (R00434, EC 4.6.1.1). Catalysed by adenylate cyclase: GWO64_001215.
  Guanosine <=> Guanine. Guanosine + H2O <=> Guanine + D-Ribose (R01677, EC 3.2.2.1). Catalysed by purine nucleosidase: GWO64_005980.
  Guanine <=> GMP. GMP + Diphosphate <=> Guanine + 5-Phospho-alpha-D-ribose 1-diphosphate (R01229, EC 2.4.2.8). Catalysed by hypoxanthine phosphoribosyltransferase: hpt (GWO64_010530).
  Xanthosine <=> Xanthine. Xanthosine + H2O <=> Xanthine + D-Ribose (R02143, EC 3.2.2.1). Catalysed by purine nucleosidase: GWO64_005980.
  Xanthine <=> Xanthosine 5'-phosphate. Xanthosine 5'-phosphate + Diphosphate <=> Xanthine + 5-Phospho-alpha-D-ribose 1-diphosphate (R02142, EC 2.4.2.8). Catalysed by hypoxanthine phosphoribosyltransferase: hpt.
  Xanthosine 5'-phosphate <=> Xanthosine. Xanthosine 5'-phosphate + H2O <=> Xanthosine + Orthophosphate (R02719, EC 3.1.3.5). Catalysed by 5'-nucleotidase: GWO64_005500; 5'-nucleotidase: GWO64_003845.
  Xanthosine <=> Xanthine. Xanthosine + Orthophosphate <=> Xanthine + alpha-D-Ribose 1-phosphate (R02297, EC 2.4.2.1). Catalysed by purine-nucleoside phosphorylase: deoD.
  dGTP <=> dGMP. dGTP + H2O <=> dGMP + Diphosphate (R01855, EC 3.6.1.-). Catalysed by XTP/dITP diphosphohydrolase: rdgB (GWO64_002805).
  dGTP <=> Deoxyguanosine. dGTP + H2O <=> Deoxyguanosine + Triphosphate (R01856, EC 3.1.5.1). Catalysed by dGTPase: GWO64_003695.
  Deoxyguanosine <=> dGMP. dGMP + H2O <=> Deoxyguanosine + Orthophosphate (R01968, EC 3.1.3.5). Catalysed by 5'-nucleotidase: GWO64_005500; 5'-nucleotidase: GWO64_003845.
  Deoxyguanosine <=> Guanine. Deoxyguanosine + Orthophosphate <=> Guanine + 2-Deoxy-D-ribose 1-phosphate (R01969, EC 2.4.2.1). Catalysed by purine-nucleoside phosphorylase: deoD.
  Dihydrofolate <=> Folate. Dihydrofolate + NAD+ <=> Folate + NADH + H+ (R02235, EC 1.5.1.3). Catalysed by dihydrofolate reductase: GWO64_008495.
  Folate <=> Tetrahydrofolate. Tetrahydrofolate + 2 NAD+ <=> Folate + 2 NADH + 2 H+ (R00937, EC 1.5.1.3). Catalysed by dihydrofolate reductase: GWO64_008495.
  Folinic acid <=> 5,10-Methenyltetrahydrofolate. ATP + Folinic acid + H+ <=> ADP + Orthophosphate + 5,10-Methenyltetrahydrofolate (R02301, EC 6.3.3.2). Catalysed by 5-formyltetrahydrofolate cyclo-ligase: GWO64_008345.
  Tetrahydrofolate <=> 10-Formyltetrahydrofolate. L-Methionyl-tRNA + 10-Formyltetrahydrofolate <=> Tetrahydrofolate + N-Formylmethionyl-tRNA (R03940, EC 2.1.2.9). Catalysed by methionyl-tRNA formyltransferase: GWO64_005785.
  Tetrahydrofolate <=> 5,10-Methenyltetrahydrofolate. 5'-Phosphoribosylglycinamide + 5,10-Methenyltetrahydrofolate + H2O <=> 5'-Phosphoribosyl-N-formylglycinamide + Tetrahydrofolate (R04326, EC 2.1.2.2). Catalysed by phosphoribosylglycinamide formyltransferase 1: GWO64_008435.
  Folate <=> Tetrahydrofolate. Tetrahydrofolate + 2 NADP+ <=> Folate + 2 NADPH + 2 H+ (R00940, EC 1.5.1.3). Catalysed by dihydrofolate reductase: GWO64_008495.
  Dihydrofolate <=> Folate. Dihydrofolate + NADP+ <=> Folate + NADPH + H+ (R02236, EC 1.5.1.3). Catalysed by dihydrofolate reductase: GWO64_008495.
  L-Methionine <=> Methanethiol. O-Acetyl-L-homoserine + Methanethiol <=> L-Methionine + Acetate (R00651, EC 2.5.1.49). Catalysed by O-acetylhomoserine (thiol)-lyase: GWO64_002685.
  Thiosulfate <=> Sulfite. Thiosulfate + Cyanide ion <=> Sulfite + Thiocyanate (R01931, EC 2.8.1.1). Catalysed by thiosulfate/3-mercaptopyruvate sulfurtransferase: GWO64_009740, GWO64_010880.
  Adenylyl sulfate <=> P1,P4-Bis(5'-adenosyl)tetraphosphate. Adenylyl sulfate + ATP <=> Sulfate + P1,P4-Bis(5'-adenosyl)tetraphosphate (R01618, EC 2.7.7.53). Catalysed by ATP adenylyltransferase: GWO64_005420.
  AMP <=> Adenine. AMP + H2O <=> Adenine + D-Ribose 5-phosphate (R00182, EC 3.2.2.4). Catalysed by AMP nucleosidase: amn (GWO64_000355).
  Adenosine <=> Adenine. Adenosine + H2O <=> Adenine + D-Ribose (R01245, EC 3.2.2.1). Catalysed by purine nucleosidase: GWO64_005980.
  Adenosine <=> Adenine. Adenosine + Orthophosphate <=> Adenine + alpha-D-Ribose 1-phosphate (R01561, EC 2.4.2.1). Catalysed by purine-nucleoside phosphorylase: deoD; purine-nucleoside/S-methyl-5'-thioadenosine phosphorylase / adenosine deaminase: pgeF.
  AMP <=> Adenine. AMP + Diphosphate <=> Adenine + 5-Phospho-alpha-D-ribose 1-diphosphate (R00190, EC 2.4.2.7). Catalysed by adenine phosphoribosyltransferase: GWO64_005490.
  P1,P4-Bis(5'-adenosyl)tetraphosphate <=> ADP. ADP + ATP <=> Orthophosphate + P1,P4-Bis(5'-adenosyl)tetraphosphate (R00126, EC 2.7.7.53). Catalysed by ATP adenylyltransferase: GWO64_005420.
  ATP <=> 3',5'-Cyclic AMP. ATP <=> 3',5'-Cyclic AMP + Diphosphate (R00089, EC 4.6.1.1). Catalysed by adenylate cyclase: GWO64_001215.
  dATP <=> dADP. dATP + Pyruvate <=> dADP + Phosphoenolpyruvate (R01138, EC 2.7.1.40). Catalysed by pyruvate kinase: pyk.
  dADP <=> dAMP. ATP + dAMP <=> ADP + dADP (R01547, EC 2.7.4.3). Catalysed by adenylate kinase: GWO64_002330.
  dAMP <=> Deoxyadenosine. dAMP + H2O <=> Deoxyadenosine + Orthophosphate (R02088, EC 3.1.3.5). Catalysed by 5'-nucleotidase: GWO64_005500; 5'-nucleotidase: GWO64_003845.
  Deoxyadenosine <=> Deoxyinosine. Deoxyadenosine + H2O <=> Deoxyinosine + Ammonia (R02556, EC 3.5.4.4). Catalysed by adenosine deaminase: GWO64_009840.
  Deoxyadenosine <=> Adenine. Deoxyadenosine + Orthophosphate <=> Adenine + 2-Deoxy-D-ribose 1-phosphate (R02557, EC 2.4.2.1). Catalysed by purine-nucleoside phosphorylase: deoD.
  Methanesulfonic acid <=> Sulfite. Methanesulfonic acid + Reduced FMN + Oxygen <=> FMN + Sulfite + H2O + Formaldehyde (R10206, EC 1.14.14.34, 1.14.14.5). Catalysed by FMN reductase: GWO64_005565.
  1-(5'-Phosphoribosyl)-5-amino-4-imidazolecarboxamide <=> 5-Amino-4-imidazolecarboxyamide. 1-(5'-Phosphoribosyl)-5-amino-4-imidazolecarboxamide + Diphosphate <=> 5-Amino-4-imidazolecarboxyamide + 5-Phospho-alpha-D-ribose 1-diphosphate (R04378, EC 2.4.2.7). Catalysed by adenine phosphoribosyltransferase: GWO64_005490.
  Inosine <=> Hypoxanthine. Inosine + H2O <=> Hypoxanthine + D-Ribose (R01770, EC 3.2.2.1, 3.2.2.2). Catalysed by purine nucleosidase: GWO64_005980; inosine/uridine nucleosidase: GWO64_009225.
  Hypoxanthine <=> Deoxyinosine. Deoxyinosine + Orthophosphate <=> Hypoxanthine + 2-Deoxy-D-ribose 1-phosphate (R02748, EC 2.4.2.1). Catalysed by purine-nucleoside phosphorylase: deoD.
  IMP <=> Hypoxanthine. IMP + Diphosphate <=> Hypoxanthine + 5-Phospho-alpha-D-ribose 1-diphosphate (R01132, EC 2.4.2.8). Catalysed by hypoxanthine phosphoribosyltransferase: hpt.
  Dimethylallyl diphosphate <=> tRNA containing 6-isopentenyladenosine. Dimethylallyl diphosphate + tRNA adenine <=> Diphosphate + tRNA containing 6-isopentenyladenosine (R01122, EC 2.5.1.75). Catalysed by tRNA dimethylallyltransferase: miaA (GWO64_005085).
  3-Methyl-2-oxobutanoic acid <=> L-Valine. L-Valine + Pyruvate <=> 3-Methyl-2-oxobutanoic acid + L-Alanine (R01215, EC 2.6.1.66). Catalysed by alanine-synthesizing transaminase: GWO64_011020.
  2-Oxobutanoate <=> Propanoyl-CoA. 2-Oxobutanoate + CoA <=> Propanoyl-CoA + Formate (R06987, EC 2.3.1.54). Catalysed by formate C-acetyltransferase: pflB.
  D-Fructose <=> D-Fructose 6-phosphate. ATP + D-Fructose <=> ADP + D-Fructose 6-phosphate (R00760, EC 2.7.1.4). Catalysed by fructokinase: GWO64_002195.
  D-Fructose 1-phosphate <=> Glycerone phosphate. D-Fructose 1-phosphate <=> Glycerone phosphate + D-Glyceraldehyde (R02568, EC 4.1.2.13). Catalysed by fructose-bisphosphate aldolase, class II: fbaA.
  D-Fructose 1-phosphate <=> D-Fructose 1,6-bisphosphate. ATP + D-Fructose 1-phosphate <=> ADP + D-Fructose 1,6-bisphosphate (R13203, EC 2.7.1.56). Catalysed by 1-phosphofructokinase: GWO64_005135.
  D-Mannose <=> D-Mannose 6-phosphate. Protein N(pi)-phospho-L-histidine + D-Mannose <=> Protein histidine + D-Mannose 6-phosphate (R02630, EC 2.7.1.191). Catalysed by mannose PTS system EIIBCA component: GWO64_009250.
  D-Fructose <=> D-Fructose 1-phosphate. Protein N(pi)-phospho-L-histidine + D-Fructose <=> Protein histidine + D-Fructose 1-phosphate (R03232, EC 2.7.1.202). Catalysed by fructose PTS system EIIBC or EIIC component: GWO64_005130.
  alpha-D-Glucose <=> beta-D-Glucose (R01602, EC 5.1.3.3). Catalysed by aldose 1-epimerase: GWO64_009620.
  beta-D-Glucose <=> beta-D-Glucose 6-phosphate. ATP + beta-D-Glucose <=> ADP + beta-D-Glucose 6-phosphate (R01600, EC 2.7.1.2). Catalysed by glucokinase: GWO64_004165, GWO64_011100.
  beta-D-Glucose <=> beta-D-Glucose 6-phosphate. Polyphosphate + beta-D-Glucose <=> Polyphosphate + beta-D-Glucose 6-phosphate (R02187, EC 2.7.1.63). Catalysed by polyphosphate glucokinase: GWO64_005265.
  CTP <=> CMP. CTP + H2O <=> CMP + Diphosphate (R00515, EC 3.6.1.-). Catalysed by nucleoside triphosphate pyrophosphatase: maf (GWO64_009730).
  CMP <=> Cytidine. CMP + H2O <=> Cytidine + Orthophosphate (R00511, EC 3.1.3.5). Catalysed by 5'-nucleotidase: GWO64_005500; 5'-nucleotidase: GWO64_003845.
  Cytidine <=> Uridine. Cytidine + H2O <=> Uridine + Ammonia (R01878, EC 3.5.4.5). Catalysed by cytidine deaminase: GWO64_009775.
  Uridine <=> Uracil. Uridine + H2O <=> Uracil + D-Ribose (R01080, EC 3.2.2.3). Catalysed by inosine/uridine nucleosidase: GWO64_009225.
  CDP <=> CMP. ATP + CMP <=> ADP + CDP (R00512, EC 2.7.4.25). Catalysed by CMP/dCMP kinase: GWO64_006420.
  dCTP <=> dUTP. dCTP + H2O <=> dUTP + Ammonia (R02325, EC 3.5.4.13). Catalysed by dCTP deaminase: GWO64_011035.
  dUDP <=> dUMP. ATP + dUMP <=> ADP + dUDP (R02098, EC 2.7.4.9). Catalysed by dTMP kinase: GWO64_009040.
  L-Serine <=> Dehydroalanine. L-Serine <=> Dehydroalanine + H2O (R00590, EC 4.3.1.17). Catalysed by L-serine dehydratase: GWO64_005225, GWO64_005560.
  L-Serine <=> 5,10-Methylenetetrahydromethanopterin. L-Serine + 5,6,7,8-Tetrahydromethanopterin <=> 5,10-Methylenetetrahydromethanopterin + Glycine + H2O (R09099, EC 2.1.2.1). Catalysed by glycine hydroxymethyltransferase: GWO64_007910.
  Chitobiose <=> N-Acetyl-D-glucosamine. Chitobiose + H2O <=> 2 N-Acetyl-D-glucosamine (R00022, EC 3.2.1.52). Catalysed by beta-N-acetylhexosaminidase: GWO64_011145.
  Uroporphyrinogen I <=> Coproporphyrinogen I. Uroporphyrinogen I <=> Coproporphyrinogen I + 4 CO2 (R04972, EC 4.1.1.37). Catalysed by uroporphyrinogen decarboxylase: hemE.
  Heme <=> Heme O. Heme + H2O + trans,trans-Farnesyl diphosphate <=> Heme O + Diphosphate (R07411, EC 2.5.1.141). Catalysed by heme o synthase: GWO64_005895.
  Heme O <=> Heme A. Heme O + H2O + 2 Acceptor <=> Heme A + 2 Reduced acceptor (R07412, EC 1.17.99.9). Catalysed by heme a synthase: GWO64_005905.
  Heme <=> Biliverdin. Heme + 6 Reduced ferredoxin + 3 Oxygen + 6 H+ <=> Biliverdin + Fe2+ + CO + 6 Oxidized ferredoxin + 3 H2O (R11579, EC 1.14.15.20). Catalysed by heme oxygenase (biliverdin-producing, ferredoxin): GWO64_000915.
  Hydroxyproline <=> L-1-Pyrroline-3-hydroxy-5-carboxylate. Hydroxyproline + NAD+ <=> L-1-Pyrroline-3-hydroxy-5-carboxylate + NADH + H+ (R03291, EC 1.5.1.2). Catalysed by pyrroline-5-carboxylate reductase: proC.
  Hydroxyproline <=> L-1-Pyrroline-3-hydroxy-5-carboxylate. Hydroxyproline + NADP+ <=> L-1-Pyrroline-3-hydroxy-5-carboxylate + NADPH + H+ (R03293, EC 1.5.1.2). Catalysed by pyrroline-5-carboxylate reductase: proC.
  UMP <=> UTP. UTP + H2O <=> UMP + Diphosphate (R00662, EC 3.6.1.-). Catalysed by nucleoside triphosphate pyrophosphatase: maf.
  UMP <=> Uridine. UMP + H2O <=> Uridine + Orthophosphate (R00963, EC 3.1.3.5). Catalysed by 5'-nucleotidase: GWO64_005500; 5'-nucleotidase: GWO64_003845.
  UMP <=> Uracil. UMP + Diphosphate <=> Uracil + 5-Phospho-alpha-D-ribose 1-diphosphate (R00966, EC 2.4.2.9). Catalysed by uracil phosphoribosyltransferase: upp (GWO64_009815); pyrimidine operon attenuation protein / uracil phosphoribosyltransferase: pyrR (GWO64_005720).
  Thiamin diphosphate <=> Thiamin monophosphate. Thiamin diphosphate + H2O <=> Thiamin monophosphate + Orthophosphate (R00615, EC 3.6.1.-). Catalysed by ribosome biogenesis GTPase / thiamine phosphate phosphatase: rsgA.
  Thiamin diphosphate <=> Thiamin triphosphate. Thiamin diphosphate + ADP <=> Thiamin triphosphate + AMP (R11319, EC 2.7.4.3). Catalysed by adenylate kinase: GWO64_002330.
  Inositol 1-phosphate <=> myo-Inositol. Inositol 1-phosphate + H2O <=> myo-Inositol + Orthophosphate (R01185, EC 3.1.3.25). Catalysed by myo-inositol-1(or 4)-monophosphatase: GWO64_004515, GWO64_005270.
  1-Phosphatidyl-D-myo-inositol <=> Phosphatidyl-myo-inositol monomannoside. GDP-D-mannose + 1-Phosphatidyl-D-myo-inositol <=> GDP + Phosphatidyl-myo-inositol monomannoside (R12038, EC 2.4.1.345). Catalysed by phosphatidyl-myo-inositol alpha-mannosyltransferase: GWO64_005435.
  Triacylated phosphatidyl-myo-inositol monomannoside <=> Triacylated phosphatidyl-myo-inositol dimannoside. GDP-D-mannose + Triacylated phosphatidyl-myo-inositol monomannoside <=> GDP + Triacylated phosphatidyl-myo-inositol dimannoside (R12041, EC 2.4.1.346). Catalysed by phosphatidyl-myo-inositol dimannoside synthase: GWO64_004160.
  Phosphatidyl-myo-inositol monomannoside <=> Phosphatidyl-myo-inositol dimannoside. GDP-D-mannose + Phosphatidyl-myo-inositol monomannoside <=> GDP + Phosphatidyl-myo-inositol dimannoside (R12040, EC 2.4.1.346). Catalysed by phosphatidyl-myo-inositol dimannoside synthase: GWO64_004160.
  2-Polyprenyl-6-methoxy-1,4-benzoquinone <=> 2-Polyprenyl-3-methyl-6-methoxy-1,4-benzoquinone. 2-Polyprenyl-6-methoxy-1,4-benzoquinone + S-Adenosyl-L-methionine <=> 2-Polyprenyl-3-methyl-6-methoxy-1,4-benzoquinone + S-Adenosyl-L-homocysteine (R08774). Catalysed by demethylmenaquinone methyltransferase / 2-methoxy-6-polyprenyl-1,4-benzoquinol methylase: GWO64_001820.
